Oxidative Phosphorylation in Klebsiella pneumoniae subsp. pneumoniae MGH 78578
Subsystem of model (mjenior/Klebsiella_2021), a genome-scale metabolic model of Klebsiella pneumoniae subsp. pneumoniae MGH 78578. It holds 5 reactions and 21 genes.
The model file names no subsystems; reactions are grouped by the subsystem or pathway that their identifiers have in BiGG, VMH, KEGG or MetaCyc, so a group may be only a fragment of its pathway.

reaction | equation | compartment | EC | gene rule | PMID
ATP synthase (four protons for one ATP) (periplasm) | ADP C10H12N5O10P2 [cytosol] + 4 H+ [periplasm] + Phosphate [cytosol] => ATP C10H12N5O13P3 [cytosol] + H2O [cytosol] + 3 H+ [cytosol] | several | 3.6.3.14 | (atpF and atpD and atpI and atpA and atpB and atpG and atpE and atpH and atpC) or (atpF and atpD and atpA and atpB and atpG and atpE and atpH and atpC) | -
Cytochrome oxidase bo3 (ubiquinol-8: 4 protons) (periplasm) | 4 H+ [cytosol] + 0.5 O2 [cytosol] + Ubiquinol-8 [cytosol] => H2O [cytosol] + 4 H+ [periplasm] + Ubiquinone-8 [cytosol] | several | - | cyoD and cyoA and cyoC and cyoB | -
Polyphosphate kinase | ADP C10H12N5O10P2 + Diphosphate => ATP C10H12N5O13P3 + Phosphate | cytosol | - | ppk | -
Succinate dehydrogenase (irreversible) | Ubiquinone-8 + Succinate => Fumarate + Ubiquinol-8 | cytosol | - | sdhB and sdhD and sdhC and sdhA | -
Thioredoxin reductase (NADPH) | H+ + NADPH + Oxidized thioredoxin => NADP+ + Reduced thioredoxin | cytosol | 1.8.1.9, 1.6.4.5 | (trxB and trxA) or trxC | -